Purine catabolism in Adlercreutzia equolifaciens DSM 19450
Subsystem of AGORA2 Adlercreutzia equolifaciens DSM 19450, a genome-scale metabolic model of Adlercreutzia equolifaciens DSM 19450, version 2.01. It holds 7 reactions and 4 genes.

- 5-amino-1-(5-phospho-D-ribosyl)imidazole-4-carboxylate + H+ -> 5-amino-1-(5-phospho-D-ribosyl)imidazole + CO2 in the cytosol. 5aizc decarboxylase (EC 4.1.1.21), encoded by g.210980.CDS.2321.
- 2-deoxyadenosine + phosphate <-> 2-Deoxy-D-ribose 1-phosphate + Adenine in the cytosol. Purine-Nucleoside Phosphorylase (Deoxyadenosine) (EC 2.4.2.1), encoded by g.210980.CDS.1009.
- Deoxyguanosine + phosphate <-> 2-Deoxy-D-ribose 1-phosphate + Guanine in the cytosol. Purine-Nucleoside Phosphorylase (Deoxyguanosine) (EC 2.4.2.1, 2.4.2.4), encoded by g.210980.CDS.1009.
- Deoxyinosine + phosphate <-> 2-Deoxy-D-ribose 1-phosphate + Hypoxanthine in the cytosol. Purine-Nucleoside Phosphorylase (Deoxyinosine) (EC 2.4.2.1, 2.4.2.4), encoded by g.210980.CDS.1009.
- Inosine + phosphate <-> Hypoxanthine + alpha-D-Ribose 1-phosphate in the cytosol. Purine-Nucleoside Phosphorylase (Inosine) (EC 2.4.2.1, 2.4.2.15), encoded by g.210980.CDS.1009.
- Guanosine + phosphate <-> Guanine + alpha-D-Ribose 1-phosphate in the cytosol. Purine-Nucleoside Phosphorylase (Guanosine) (EC 2.4.2.1, 2.4.2.15), encoded by g.210980.CDS.1009.
- 5-Phospho-alpha-D-ribose 1-diphosphate + Xanthine -> Diphosphate + Xanthosine 5-phosphate in the cytosol. xanthine phosphoribosyltransferase (EC 2.4.2.22, 2.4.2.8), encoded by g.210980.CDS.1919 or g.210980.CDS.1703.